AGORA2 Escherichia coli MS 78 1: Vitamin B12 metabolism
Organism: Escherichia coli MS 78 1
21 reactions and 14 genes.

reaction | equation | compartment | EC | gene rule | PMID
ADCOBASr: adenosylcobinamide amidohydrolase | adenosyl-cobyric acid + 1-Aminopropan-2-ol ⇌ Adenosyl cobinamide + H2O | cytosol | 3.5.1.90 | WP_001307158.1 | -
ADOCBIK: Adenosyl cobinamide kinase | Adenosyl cobinamide + ATP → Adenosyl cobinamide phosphate + ADP + H+ | cytosol | 2.7.1.156 | HMPREF9535_RS10625 or (WP_000951798.1 or HMPREF9535_RS02550) | -
ACBIPGT: Adenosyl cobinamide phosphate guanyltransferase | Adenosyl cobinamide phosphate + GTP + H+ → Adenosine-GDP-cobinamide + Diphosphate | cytosol | 2.7.1.156 | 749532.3.2350_35.peg | -
ADOCBLS: Adenosylcobalamin 5-phosphate synthase | Adenosine-GDP-cobinamide + N1-(alpha-D-ribosyl)-5,6-dimethylbenzimidazole → Adenosylcobalamin + GMP + H+ | cytosol | 3.1.3.73 | 749532.3.2349_37.peg | -
CBLAT: cob(I)alamin adenosyltransferase | ATP + Cob(I)alamin + H+ ⇌ Adenosylcobalamin + triphosphate(5-) | cytosol | 2.5.1.17 | - | -
CBIAT: Cobinamide adenyltransferase | ATP + Cobinamide + H+ ⇌ Adenosyl cobinamide + triphosphate(5-) | cytosol | 2.5.1.17 | HMPREF9535_RS13715 | -
ADOCBIK2: Adenosyl cobinamide kinase (GTP) | Adenosyl cobinamide + GTP → Adenosyl cobinamide phosphate + GDP + H+ | cytosol | 2.7.1.156 | HMPREF9535_RS10625 or (HMPREF9535_RS02550 or WP_000951798.1) | -
ADCPS1: adenosylcobinamide-phosphate synthase | adenosyl-cobyric acid + 1-Aminopropan-2-ol + ATP → Adenosyl cobinamide + ADP + H+ + phosphate | cytosol | 6.3.1.10 | 749532.3.3322.peg | -
ADCPS2: adenosylcobinamide-phosphate synthase | adenosyl-cobyric acid + D-1-Aminopropan-2-ol O-phosphate + ATP → Adenosyl cobinamide phosphate + ADP + H+ + phosphate | cytosol | 6.3.1.10 | 749532.3.3322.peg | -
CPC4MT: precorrin-4 C11-methyltransferase | S-Adenosyl-L-methionine + cobalt-precorrin 4 → S-Adenosyl-L-homocysteine + cobalt-precorrin 5 + H+ | cytosol | 2.1.1.133 | - | -
P1CM: S adenosyl L methionine precorrin 1 C methyltransferase | S-Adenosyl-L-methionine + Precorrin 1 ⇌ S-Adenosyl-L-homocysteine + dihydrosirohydrochlorin | cytosol | - | HMPREF9535_RS04350 | -
UPP3MT3: S adenosyl L methionine uroporphyrinogen III C methyltransferase | S-Adenosyl-L-methionine + Uroporphyrinogen III ⇌ S-Adenosyl-L-homocysteine + H+ + Precorrin 1 | cytosol | - | HMPREF9535_RS04350 | -
SHCHD2: sirohydrochlorin dehydrogenase (NAD) | dihydrosirohydrochlorin + NAD+ → H+ + NADH + sirohydrochlorin | cytosol | 1.3.1.76, 2.1.1.107 | 749532.3.3918_1_2.peg or 749532.3.3918_1_2.peg | -
SHCHF: sirohydrochlorin ferrochelatase | Fe2+ + sirohydrochlorin → 3 H+ + Siroheme | cytosol | 2.1.1.107, 1.3.1.76, 4.99.1.4 | HMPREF9535_RS04350 | -
CPC5MT: precorrin-5 C1-methyltransferase | S-Adenosyl-L-methionine + cobalt-precorrin 5 + H2O → Acetaldehyde + S-Adenosyl-L-homocysteine + cobalt-precorrin 6 + H+ | cytosol | 2.1.1.- | - | -
CPPPGO2: Oxygen Independent coproporphyrinogen-III oxidase | 2 S-Adenosyl-L-methionine + Coproporphyrinogen III → 2 CO2 + 2 5-Deoxyadenosine + 2 L-methionine + Protoporphyrinogen IX | cytosol | 1.3.99.22 | HMPREF9535_RS09250 | -
PPPGO3: protoporphyrinogen oxidase (anaerobic) | 3 Fumarate + Protoporphyrinogen IX → Protoporphyrin + 3 Succinate | cytosol | 1.3.3.4 | HMPREF9535_RS08540 | -
CYRDAR: cob(II)yrinic acid a,c-diamide reductase | 2 Cob(II)yrinate a,c diamide + NADH → 2 Cob(I)yrinate a,c diamide + H+ + NAD+ | cytosol | 1.16.8.1 | - | -
CYRDAAT: cob(I)yrinic acid a,c-diamide adenosyltransferase | ATP + Cob(I)yrinate a,c diamide + H+ → Adenosyl cobyrinate diamide + triphosphate(5-) | cytosol | 2.5.1.17 | 749532.3.1832_29.peg | -
LTHRK: L threonine kinase | ATP + L-threonine → ADP + H+ + L-Threonine O-3-phosphate | cytosol | 2.7.1.177 | - | -
RZ5PP: alpha-ribazole 5-phosphate phosphatase | N1-(5-Phospho-alpha-D-ribosyl)-5,6-dimethylbenzimidazole + H2O → phosphate + N1-(alpha-D-ribosyl)-5,6-dimethylbenzimidazole | cytosol | 3.1.3.- | HMPREF9535_RS05500 | -